Alanine and aspartate metabolism in Filifactor alocis ATCC 35896
Subsystem of AGORA 1.03 Filifactor alocis ATCC 35896, a genome-scale metabolic model of Filifactor alocis ATCC 35896. It holds 8 reactions and 10 genes.

1. Alanine glyoxylate aminotransferase (irreversible), EC 2.6.1.44
   L-alanine + glyoxylate => Glycine + pyruvate  (cytosol)
   Genes: unknown gene and g.26890.CDS.1028

2. Alanine Racemase, EC 5.1.1.1
   L-alanine <=> D-alanine  (cytosol)
   Genes: 546269.3.peg.1095 or 546269.3.peg.1479

3. D-alanine--D-alanine ligase (EC 6.3.2.4)
   2 D-alanine + ATP => ADP + D-Alanyl-D-alanine + H+ + phosphate  (cytosol)
   Genes: unknown gene

4. N-Acetyl-L-Aspartate Amidohydrolase, EC 3.5.1.14, 3.5.1.15
   N-acetyl-L-aspartate(2-) + H2O => acetate + L-aspartate(1-)  (cytosol)
   Genes: g.26890.CDS.1684

5. asparagine synthetase, EC 6.3.1.1, 6.3.5.4
   L-aspartate(1-) + ATP + Ammonium => AMP + L-asparagine + H+ + Diphosphate  (cytosol)
   Genes: 546269.3.peg.48

6. L-Asparagine Amidohydrolase / Cyanoamino Acid Metabolism / Nitrogen Metabolism Ec:3.5.1.1 Ec:3.5.1.38
   L-asparagine + H2O => L-aspartate(1-) + Ammonium  (cytosol)
   Genes: 546269.3.peg.573

7. L-aspartase, EC 4.3.1.1
   L-aspartate(1-) => Fumarate + Ammonium  (cytosol)
   Genes: 546269.3.peg.418

8. Aspartate Transaminase, EC 2.6.1.1
   2-Oxoglutarate + L-aspartate(1-) <=> L-glutamate(1-) + Oxaloacetate  (cytosol)
   Genes: 546269.3.peg.1548 or 546269.3.peg.628 or 546269.3.peg.64